Tropane, piperidine and pyridine alkaloid biosynthesis in Synechococcus sp. (strain ATCC 27264 / PCC 7002 / PR-6)
Subsystem of Path2Models BMID000000140834, a genome-scale metabolic model of Synechococcus sp. (strain ATCC 27264 / PCC 7002 / PR-6). It holds 2 reactions and 2 genes.
The model assigns no subsystems; reactions are grouped by the KEGG pathway of their KEGG reaction, so a group may be only a fragment of its pathway. Arrows are two-way because the pipeline did not curate directions.

- 2-oxoglutarate + L-phenylalanine <-> keto-phenylpyruvate + L-glutamate in the intracellular. L-Phenylalanine:2-oxoglutarate aminotransferase (EC 2.6.1.1, 2.6.1.24, 2.6.1.42, 2.6.1.5, 2.6.1.57, 2.6.1.58, 2.6.1.60, 2.6.1.7, 2.6.1.9), encoded by SYNPCC7002_A0511 or SYNPCC7002_A0512.
- pyruvate + L-phenylalanine <-> keto-phenylpyruvate + L-alanine zwitterion in the intracellular. L-phenylalanine:pyruvate aminotransferase (EC 2.6.1.58), encoded by SYNPCC7002_A0511 or SYNPCC7002_A0512.